Vitamin B2 metabolism in Homo sapiens
Subsystem of SYN (opencobra/COBRA.papers), a genome-scale metabolic model of Homo sapiens. It holds 4 reactions and 6 genes.

1. 5-Nucleotidase (dTMP) (NTD5_a), EC 3.1.3.35, 3.1.3.5, 3.1.3.89
   Water + Nicotinamide Ribotide => Orthophosphate + N-Ribosylnicotinamide  (cytosol)
   Evidence: PMID 21749716
   Note: taken from RBC model

2. FADH2:NADP+ Oxidoreductase (HMR_6511), EC 1.5.1.30
   Proton + Nicotinamide Adenine Dinucleotide Phosphate - Reduced + Flavin Adenine Dinucleotide Oxidized => Nicotinamide Adenine Dinucleotide Phosphate + Flavin Adenine Dinucleotide Reduced  (cytosol)
   Genes: BLVRB
   Evidence: PMID 10620517
   KEGG R09520

3. Acid Phosphatase (FMN) (ACP1_FMN_), EC 3.1.3.2
   Water + Flavin Mononucleotide => Orthophosphate + Riboflavin  (cytosol)
   Genes: ACP1 or ACP1 or ACP1 or ACP3 or ACP6 or ACP5
   Evidence: PMID 8522318
   Note: INVALID ECO TERM: IFH

4. Riboflavin Kinase (RBFK), EC 2.7.1.26
   Adenosine Triphosphate + Riboflavin => Proton + Adenosine Diphosphate + Flavin Mononucleotide  (cytosol)
   Genes: RFK